Arginine and proline metabolism in an organism or community that the file does not name
Subsystem of P_copri (behzadk/ParaGEM), a genome-scale metabolic model of an organism or community that the file does not name. It holds 18 reactions and 15 genes.
The model file names no subsystems; reactions are grouped by the subsystem or pathway that their identifiers have in BiGG, VMH, KEGG or MetaCyc, so a group may be only a fragment of its pathway.

reaction | equation | compartment | EC | gene rule | PMID
ACODA: Acetylornithine deacetylase | N2-Acetyl-L-ornithine + H2O => Acetate + Ornithine | cytosol | 3.5.1.16 | EFB35622_1 | -
OCBT: Ornithine carbamoyltransferase | Carbamoyl phosphate + Ornithine <=> L-Citrulline + H+ + Phosphate | cytosol | 2.1.3.3 | EFB35568_1 | -
ARGSS: Argininosuccinate synthase | L-Aspartate + ATP + L-Citrulline => AMP + N(omega)-(L-Arginino)succinate + H+ + Diphosphate | cytosol | 6.3.4.5 | EFB35542_1 | -
ARGSL: Argininosuccinate lyase | N(omega)-(L-Arginino)succinate <=> L-Arginine + Fumarate | cytosol | 4.3.2.1 | EFB35233_1 | -
ARGDC: Arginine decarboxylase | L-Arginine + H+ => Agmatine + CO2 | cytosol | 4.1.1.19 | EFB33967_1 | -
ORNTA: Ornithine transaminase | 2-Oxoglutarate + Ornithine => L-Glutamate + L-Glutamate 5-semialdehyde | cytosol | 2.6.1.13 | EFB35544_1 | -
G5SADs: L-glutamate 5-semialdehyde dehydratase (spontaneous) | L-Glutamate 5-semialdehyde => 1-Pyrroline-5-carboxylate + H+ + H2O | cytosol | - | none (spontaneous) | -
P5CRx: Pyrroline-5-carboxylate reductase(nadh) | 1-Pyrroline-5-carboxylate + 2 H+ + Nicotinamide adenine dinucleotide - reduced => Nicotinamide adenine dinucleotide + L-Proline | cytosol | 1.5.99.8 | EFB35550_1 | -
ACGS: N-acetylglutamate synthase | Acetyl-CoA + L-Glutamate => N-Acetyl-L-glutamate + Coenzyme A + H+ | cytosol | 2.3.1.1 | - | -
ACGK: Acetylglutamate kinase | N-Acetyl-L-glutamate + ATP => N-Acetyl-L-glutamyl 5-phosphate + ADP | cytosol | 2.7.2.8 | EFB33968_1 | -
AGPR: N-acetyl-g-glutamyl-phosphate reductase | N-Acetyl-L-glutamate 5-semialdehyde + Nicotinamide adenine dinucleotide phosphate + Phosphate <=> N-Acetyl-L-glutamyl 5-phosphate + H+ + Nicotinamide adenine dinucleotide phosphate - reduced | cytosol | 1.2.1.38 | EFB35543_1 | -
ACOTA: Acetylornithine transaminase | N2-Acetyl-L-ornithine + 2-Oxoglutarate <=> N-Acetyl-L-glutamate 5-semialdehyde + L-Glutamate | cytosol | 2.6.1.11 | EFB35544_1 | -
NACODA: N-acetylornithine deacetylase | N-Acetyl-L-glutamate 5-semialdehyde + H2O => Acetate + L-Glutamate 5-semialdehyde | cytosol | - | EFB35622_1 | -
GLU5K: Glutamate 5-kinase | ATP + L-Glutamate => ADP + L-Glutamate 5-phosphate | cytosol | 2.7.2.11 | EFB35553_1 | -
G5SD: Glutamate-5-semialdehyde dehydrogenase | L-Glutamate 5-phosphate + H+ + Nicotinamide adenine dinucleotide phosphate - reduced => L-Glutamate 5-semialdehyde + Nicotinamide adenine dinucleotide phosphate + Phosphate | cytosol | 1.2.1.41 | EFB35566_1 | -
G5SD2: Glutamate 5 semialdehyde dehydrogenase | L-Glutamate 5-phosphate + H+ + Nicotinamide adenine dinucleotide - reduced => L-Glutamate 5-semialdehyde + Nicotinamide adenine dinucleotide + Phosphate | cytosol | 1.2.1.41 | EFB35566_1 | -
AMPTASEPG: Aminopeptidase (pro-gly) | H2O + L-Prolinylglycine => Glycine + L-Proline | cytosol | - | EFB36020_1 or EFB36545_1 | -
CBPS: Carbamoyl-phosphate synthase (glutamine-hydrolysing) | 2 ATP + L-Glutamine + H2O + Bicarbonate => 2 ADP + Carbamoyl phosphate + L-Glutamate + 2 H+ + Phosphate | cytosol | 6.3.5.5 | EFB35808_1 or (EFB35807_1 and EFB35808_1) | -